MetaCyc:biotin biosynthesis from 8-amino-7-oxononanoate I in an organism or community that the file does not name
Subsystem of Model Exported from COBRA Toolbox (emilpaulitz/PCM), a genome-scale metabolic model of an organism or community that the file does not name. It holds 3 reactions.

1. 7,8-diaminononanoate:carbon-dioxide cyclo-ligase (R03182)
   Adenosine 5-triphosphate + 7,8-Diaminononanoate + CO2, carbon dioxide → Adenosine 5-diphosphate + Orthophosphate + 2 H+, proton + Dethiobiotin  (chloroplast)
   Note: Evidence and GPR from Uniprot or BRENDA

2. S-adenosyl-L-methionine:8-amino-7-oxononanoate aminotransferase (R03231)
   8-Amino-7-oxononanoate + S-Adenosylmethionine → 7,8-Diaminononanoate + S-Adenosyl-4-methylthio-2-oxobutanoate  (chloroplast)
   Note: Evidence and GPR from Uniprot or BRENDA

3. S-adenosyl-L-methionine:8-amino-7-oxononanoate aminotransferase (reversible) (R03231_REV)
   7,8-Diaminononanoate + S-Adenosyl-4-methylthio-2-oxobutanoate → 8-Amino-7-oxononanoate + S-Adenosylmethionine  (chloroplast)
   Note: Evidence and GPR from Uniprot or BRENDA